PlantCoreMetabolism v1.3.0 (Toepfer-Lab/cobramod), a genome-scale metabolic model of an organism or community that the file does not name: subsystems with one or two reactions (part 2 of 2)

- Pyruvate + NAD + CO-A → NADH + ACETYL-COA + CARBON-DIOXIDE in the plastid. PYRUVDEH-RXN:NIL (EC 1.2.1.-), no gene assigned.
- NAD + CO-A + Pyruvate → CARBON-DIOXIDE + ACETYL-COA + NADH in the mitochondrion. PYRUVDEH-RXN:NIL (EC 1.2.1.-), no gene assigned.
Subsystem: pyruvatefermentationtoacetateII

- 2 NAD + UDP_GLUCOSE + H2O → 3 H+ + 2 NADH + UDP-GLUCURONATE in the cytoplasm. UGD-RXN:NIL (EC 1.1.1.22), no gene assigned.
- H+ + UDP-GLUCURONATE → CARBON-DIOXIDE + UDP-D-XYLOSE in the cytoplasm. UDP-GLUCURONATE-DECARBOXYLASE-RXN:NIL (EC 4.1.1.35), no gene assigned.
Subsystem: UDP-D-xylosebiosynthesis

- 2-KETOGLUTARATE + L-ORNITHINE ⇌ L GLUTAMATE GAMMA SEMIALDEHYDE + L-Glutamate in the mitochondrion. ORNITHINE-GLU-AMINOTRANSFORASE-RXN:Ornithine--oxo-acid aminotransferase (EC 2.6.1.13), no gene assigned.
Subsystem: citrullinebiosynthesis, prolinebiosynthesisIII, prolinebiosynthesisII(fromarginine), argininebiosynthesisIV, argininedegradationI(arginasepathway), argininedegradationVI(arginase2pathway)

- H+ + NADH + DIHYDROXY-ACETONE-PHOSPHATE → NAD + GLYCEROL-3P in the cytoplasm. GLYC3PDEHYDROGBIOSYN-RXN:Glycerol-3-phosphate dehydrogenase (NAD(P)+) (EC 1.1.1.94), no gene assigned.
Subsystem: CDP-diacylglycerolbiosynthesisI, CDP-diacylglycerolbiosynthesisII

- H+ + NADH + DIHYDROXY-ACETONE-PHOSPHATE → NAD + GLYCEROL-3P in the cytoplasm. GLYC3PDEHYDROGBIOSYN-RXN:Glycerol-3-phosphate dehydrogenase (NAD(P)+) (EC 1.1.1.94), no gene assigned.
- Fatty-acid-ACP + GLYCEROL-3P → ACP + ACYL-SN-GLYCEROL-3P in the plastid. RXN-1381:NIL (EC 2.3.1.15), no gene assigned.
Subsystem: CDP-diacylglycerolbiosynthesisI

- 0.79 CTP + 0.34 H+ + PHOSPHORYL-CHOLINE + 0.21 CTP ⇌ CDP-CHOLINE + 0.55 PPi + 0.45 PPI in the mitochondrion. 2.7.7.15-RXN_m, no gene assigned.
Subsystem: PCbiosynthesis

- H+ + NADH + L-DELTA1-PYRROLINE-5-CARBOXYLATE_c → NAD + L-Proline in the cytoplasm. PYRROLINECARBREDUCT-RXN:Pyrroline-5-carboxylate reductase (EC 1.5.1.2), no gene assigned.
- H+ + NADPH + L-DELTA1-PYRROLINE-5-CARBOXYLATE_c → NADP + L-Proline in the cytoplasm. PYRROLINECARBREDUCT-RXN:Pyrroline-5-carboxylate reductase (EC 1.5.1.2), no gene assigned.
Subsystem: prolinebiosynthesisI, prolinebiosynthesisIII, prolinebiosynthesisII(fromarginine), argininedegradationVI(arginase2pathway)

- 0.4 H+ [plastid] + Formate [plastid] + Tetrahydrofolate [plastid] + 0.9 ATP [plastid] + 0.1 aATP [plastid] → 0.2 aADP [plastid] + 0.3 aPi [cytoplasm] + 0.7 Pi [cytoplasm] + 0.8 ADP [plastid] + 10-FORMYL-THF [plastid]. FORMATETHFLIG-RXN:Formate--tetrahydrofolate ligase (EC 6.3.4.3), no gene assigned.
Subsystem: formylTHFbiosynthesisI, formylTHFbiosynthesisII, folatetransformations, purinedegradationIII(anaerobic), purinedegradationII(anaerobic), folatepolyglutamylationI, formaldehydeoxidationV(tetrahydrofolatepathway)

- 0.5 UTP + 0.5 aUTP + 0.85 H+ + GLC-1-P ⇌ 0.65 PPi + 0.35 aPPI + UDP_GLUCOSE in the cytoplasm. GLUC1PURIDYLTRANS-RXN:UTP--glucose-1-phosphate uridylyltransferase (EC 2.7.7.9), no gene assigned.
Subsystem: sucrosebiosynthesis, colanicacidbuildingblocksbiosynthesis, galactosedegradationII, UDP-galactosebiosynthesis(salvagepathwayfromgalactoseusingUDP-glucose), glycogenbiosynthesisII(fromUDP-D-Glucose), sucrosedegradationIII

- 0.5 UTP + 0.5 aUTP + 0.85 H+ + GLC-1-P ⇌ 0.65 PPi + 0.35 aPPI + UDP_GLUCOSE in the cytoplasm. GLUC1PURIDYLTRANS-RXN:UTP--glucose-1-phosphate uridylyltransferase (EC 2.7.7.9), no gene assigned.
Subsystem: glycogenbiosynthesisII(fromUDP-D-Glucose)

- 0.5 UTP + 0.5 aUTP + 0.85 H+ + GLC-1-P ⇌ 0.65 PPi + 0.35 aPPI + UDP_GLUCOSE in the cytoplasm. GLUC1PURIDYLTRANS-RXN:UTP--glucose-1-phosphate uridylyltransferase (EC 2.7.7.9), no gene assigned.
Subsystem: UDP-galactosebiosynthesis(salvagepathwayfromgalactoseusingUDP-glucose)

- 0.79 CTP + 0.21 CTP + 2.3 H+ + 0.04 PHOSPHORYL-ETHANOLAMINE + 0.96 PHOSPHORYL-ETHANOLAMINE → CDP-ETHANOLAMINE + 0.55 PPi + 0.45 PPI in the mitochondrion. 2.7.7.14-RXN, no gene assigned.
Subsystem: PEbiosynthesis

- 3-HYDROXY-3-METHYL-GLUTARYL-COA → 3-KETOBUTYRATE + ACETYL-COA in the mitochondrion. HYDROXYMETHYLGLUTARYL-COA-LYASE-RXN:Hydroxymethylglutaryl-CoA lyase (EC 4.1.3.4), no gene assigned.
Subsystem: leucinedegradationI, mevalonatedegradation

- 3-HYDROXY-3-METHYL-GLUTARYL-COA → 3-KETOBUTYRATE + ACETYL-COA in the mitochondrion. HYDROXYMETHYLGLUTARYL-COA-LYASE-RXN:Hydroxymethylglutaryl-CoA lyase (EC 4.1.3.4), no gene assigned.
Subsystem: mevalonatedegradation

- 1.09 H+ + 0.09 OXIDIZED-GLUTATHIONE + 0.91 OXIDIZED-GLUTATHIONE + NADPH → NADP + 2 GSH in the mitochondrion. GLUTATHIONE-REDUCT-NADPH-RXN:Glutathione reductase (NADPH) (EC 1.8.1.7), no gene assigned.
- 0.91 OXIDIZED-GLUTATHIONE + 0.09 OXIDIZED-GLUTATHIONE + 1.09 H+ + NADPH → NADP + 2 GSH in the plastid. GLUTATHIONE-REDUCT-NADPH-RXN:Glutathione reductase (NADPH) (EC 1.8.1.7), no gene assigned.
Subsystem: ascorbateglutathionecycle, glutathioneredoxreactionsI, glutathioneredoxreactionsII

- 1.09 H+ + 0.09 OXIDIZED-GLUTATHIONE + 0.91 OXIDIZED-GLUTATHIONE + NADPH → NADP + 2 GSH in the mitochondrion. GLUTATHIONE-REDUCT-NADPH-RXN:Glutathione reductase (NADPH) (EC 1.8.1.7), no gene assigned.
- 0.91 OXIDIZED-GLUTATHIONE + 0.09 OXIDIZED-GLUTATHIONE + 1.09 H+ + NADPH → NADP + 2 GSH in the plastid. GLUTATHIONE-REDUCT-NADPH-RXN:Glutathione reductase (NADPH) (EC 1.8.1.7), no gene assigned.
Subsystem: glutathioneredoxreactionsII

- GLC-6-P ⇌ FRUCTOSE-6P in the cytoplasm. PGLUCISOM-RXN:Glucose-6-phosphate isomerase (EC 5.3.1.9), no gene assigned.
- GLC-6-P ⇌ FRUCTOSE-6P in the plastid. PGLUCISOM-RXN:Glucose-6-phosphate isomerase (EC 5.3.1.9), no gene assigned.
Subsystem: GDP-mannosebiosynthesisI, glycolysisI, gluconeogenesis, starchbiosynthesis, sucrosedegradationIII, sorbitolbiosynthesisI, GDP-mannosebiosynthesisII

- GLC-6-P ⇌ FRUCTOSE-6P in the cytoplasm. PGLUCISOM-RXN:Glucose-6-phosphate isomerase (EC 5.3.1.9), no gene assigned.
- GLC-6-P ⇌ FRUCTOSE-6P in the plastid. PGLUCISOM-RXN:Glucose-6-phosphate isomerase (EC 5.3.1.9), no gene assigned.
Subsystem: sorbitolbiosynthesisI

- H+ + Dihydrofolate + NADPH → Tetrahydrofolate + NADP in the mitochondrion. DIHYDROFOLATEREDUCT-RXN:Dihydrofolate reductase (EC 1.5.1.3), no gene assigned.
Subsystem: formylTHFbiosynthesisI, tetrahydrofolatebiosynthesisII, formylTHFbiosynthesisII, tetrahydrofolatebiosynthesisI

- H+ + Dihydrofolate + NADPH → Tetrahydrofolate + NADP in the mitochondrion. DIHYDROFOLATEREDUCT-RXN:Dihydrofolate reductase (EC 1.5.1.3), no gene assigned.
Subsystem: tetrahydrofolatebiosynthesisII

- Fatty-acid-ACP + GLYCEROL-3P → ACP + ACYL-SN-GLYCEROL-3P in the plastid. RXN-1381:NIL (EC 2.3.1.15), no gene assigned.
Subsystem: CDP-diacylglycerolbiosynthesisI, triacylglycerolbiosynthesis

- Fatty-acid-ACP + GLYCEROL-3P → ACP + ACYL-SN-GLYCEROL-3P in the plastid. RXN-1381:NIL (EC 2.3.1.15), no gene assigned.
- H2O + L-PHOSPHATIDATE → Pi + 1,2-Diacyl-sn-glycerol in the plastid. PHOSPHATIDATE-PHOSPHATASE-RXN:Phosphatidate phosphatase (EC 3.1.3.4), no gene assigned.
Subsystem: triacylglycerolbiosynthesis

- L-Threonine → Acetaldehyde + Glycine in the cytoplasm. THREONINE-ALDOLASE-RXN:Threonine aldolase (EC 4.1.2.5), no gene assigned.
Subsystem: glycinebiosynthesisIV

- Glyceraldehyde3-phosphate + 0.7 Pi + NAD + 0.3 aPi ⇌ 1.3 H+ + NADH + 1,3-Bisphospho-D-glycerate in the cytoplasm. GAPOXNPHOSPHN-RXN:Glyceraldehyde 3-phosphate dehydrogenase (phosphorylating) (EC 1.2.1.12), no gene assigned.
- Glyceraldehyde3-phosphate + Pi + NAD ⇌ H+ + NADH + 1,3-Bisphospho-D-glycerate in the plastid. GAPOXNPHOSPHN-RXN:Glyceraldehyde 3-phosphate dehydrogenase (phosphorylating) (EC 1.2.1.12), no gene assigned.
Subsystem: glycolysisI, gluconeogenesis, glycolysisIV(plantcytosol), formaldehydeassimilationIII(dihydroxyacetonecycle)

- 0.88 CPD-5441 + S-ADENOSYLMETHIONINE + 0.12 CPD-5441 → 0.06 PHOSPHORYL-CHOLINE + 0.06 H+ + 0.94 PHOSPHORYL-CHOLINE + ADENOSYL-HOMO-CYS in the cytoplasm. RXN-5643:NIL (EC 2.1.1.103), no gene assigned.
Subsystem: cholinebiosynthesisI, phosphatidylcholinebiosynthesisII

- Glyceraldehyde3-phosphate + D-SEDOHEPTULOSE-7-P ⇌ ERYTHROSE-4P + FRUCTOSE-6P in the plastid. TRANSALDOL-RXN:Transaldolase (EC 2.2.1.2), no gene assigned.
Subsystem: pentosephosphatepathway(non-oxidativebranch), Rubiscoshunt, formaldehydeassimilationIII(dihydroxyacetonecycle)

- HOMO-SER + 0.9 ATP + 0.1 aATP → 0.2 aADP + O-PHOSPHO-L-HOMOSERINE + 0.9 H+ + 0.8 ADP in the plastid. HOMOSERKIN-RXN:Homoserine kinase (EC 2.7.1.39), no gene assigned.
- O-PHOSPHO-L-HOMOSERINE + H2O → Pi + L-Threonine in the plastid. THRESYN-RXN:Threonine synthase (EC 4.2.3.1), no gene assigned.
Subsystem: threoninebiosynthesisfromhomoserine

- 0.58 5-PHOSPHO-RIBOSYL-GLYCINEAMIDE + 0.42 5-PHOSPHO-RIBOSYL-GLYCINEAMIDE + 10-FORMYL-THF → Tetrahydrofolate + 5-P-RIBOSYL-N-FORMYLGLYCINEAMIDE + 0.58 H+ in the plastid. GART-RXN:Phosphoribosylglycinamide formyltransferase (EC 2.1.2.2), no gene assigned.
Subsystem: 5-aminoimidazoleribonucleotidebiosynthesisII, tetrahydrofolatebiosynthesisI

- 0.65 ATP + 0.35 aATP + FRU → 0.85 H+ + FRUCTOSE-6P + 0.5 aADP + 0.5 ADP in the cytoplasm. FRUCTOKINASE-RXN:Fructokinase (EC 2.7.1.4), no gene assigned.
Subsystem: sucrosedegradationIII, sucrosedegradationI

- 0.65 ATP + 0.35 aATP + FRU → 0.85 H+ + FRUCTOSE-6P + 0.5 aADP + 0.5 ADP in the cytoplasm. FRUCTOKINASE-RXN:Fructokinase (EC 2.7.1.4), no gene assigned.
Subsystem: sucrosedegradationI

- 2 NAD + UDP_GLUCOSE + H2O → 3 H+ + 2 NADH + UDP-GLUCURONATE in the cytoplasm. UGD-RXN:NIL (EC 1.1.1.22), no gene assigned.
Subsystem: UDP-D-xylosebiosynthesis, colanicacidbuildingblocksbiosynthesis, galactosedegradationII

- L-Glutamate + H+ → 4-AMINO-BUTYRATE + CARBON-DIOXIDE in the cytoplasm. GLUTDECARBOX-RXN:Glutamate decarboxylase (EC 4.1.1.15), no gene assigned.
Subsystem: glutamatedegradationIV, glutamatedependentacidresistance

- L-Glutamate + H+ → 4-AMINO-BUTYRATE + CARBON-DIOXIDE in the cytoplasm. GLUTDECARBOX-RXN:Glutamate decarboxylase (EC 4.1.1.15), no gene assigned.
Subsystem: glutamatedependentacidresistance

- NH3 + 0.1 aATP + 0.9 ATP + CARBON-DIOXIDE ⇌ 1.9 H+ + 0.2 aADP + CARBAMOYL-P + 0.8 ADP in the plastid. CARBAMATE-KINASE-RXN:Carbamate kinase (EC 2.7.2.2), no gene assigned.
- L-ORNITHINE + CARBAMOYL-P ⇌ H+ + Pi + L-CITRULLINE in the plastid. ORNCARBAMTRANSFER-RXN:Ornithine carbamoyltransferase (EC 2.1.3.3), no gene assigned.
Subsystem: citrullinedegradation

- Tetrahydrofolate + Glycine + NAD → CARBON-DIOXIDE + NH3 + METHYLENE-THF + NADH in the mitochondrion. GCVMULTI-RXN:NIL, no gene assigned.
Subsystem: formylTHFbiosynthesisI, formylTHFbiosynthesisII, folatetransformations, photorespiration

- 0.65 ATP + NH3 + L-ASPARTATE + 0.35 aATP → L-Asparagine + H+ + AMP + 0.65 PPi + 0.35 aPPI in the cytoplasm. ASNSYNA-RXN:Aspartate--ammonia ligase (EC 6.3.1.1), no gene assigned.
Subsystem: asparaginebiosynthesisII

- 2-KETOGLUTARATE + 2 H+ + L-Glutamine + 2 Reduced_ferredoxins → 2 Oxidized_ferredoxins + 2 L-Glutamate in the plastid. GLUTAMATE-SYNTHASE-FERREDOXIN-RXN:Glutamate synthase (ferredoxin) (EC 1.4.7.1), no gene assigned.
Subsystem: glutamatebiosynthesisV, ammoniaassimilationcycleII

- 2-KETOGLUTARATE + 2 H+ + L-Glutamine + 2 Reduced_ferredoxins → 2 Oxidized_ferredoxins + 2 L-Glutamate in the plastid. GLUTAMATE-SYNTHASE-FERREDOXIN-RXN:Glutamate synthase (ferredoxin) (EC 1.4.7.1), no gene assigned.
Subsystem: glutamatebiosynthesisV

- 2.21 H+ + 0.09 aL-GLUTAMATE-5-P_c + NADPH + 0.91 L-GLUTAMATE-5-P → 0.7 Pi + 0.3 aPi + L-GLUTAMATE-GAMMA-SEMIALDEHYDE_c + NADP in the cytoplasm. GLUTSEMIALDEHYDROG-RXN (EC 1.2.1.41), no gene assigned.
Subsystem: prolinebiosynthesis

- Oxidized thioredoxin + H+ + NADPH → NADP + Reduced thioredoxin in the plastid. THIOREDOXIN-REDUCT-NADPH-RXN:Thioredoxin reductase (NADPH) (EC 1.8.1.9), no gene assigned.
Subsystem: thioredoxinpathway

- UDP-D-XYLOSE → 0.5 H+ + 0.5 aUDP + XYLAN + 0.5 UDP in the cytoplasm. RXN-9104:NIL (EC 2.4.2.24), no gene assigned.
Subsystem: xylanbiosynthesis

- 0.65 ATP + 0.35 aATP + beta-D-Glucose → 0.5 aADP + 0.85 H+ + 0.5 ADP + GLC-6-P in the cytoplasm. GLUCOKIN-RXN:Glucokinase (EC 2.7.1.2), no gene assigned.
- 0.9 ATP + beta-D-Glucose + 0.1 aATP → 0.9 H+ + 0.2 aADP + 0.8 ADP + GLC-6-P in the plastid. GLUCOKIN-RXN:Glucokinase (EC 2.7.1.2), no gene assigned.
Subsystem: glycogendegradationI, trehalosedegradationII(trehalase), glycolysisIII, GDP-glucosebiosynthesis, trehalosedegradationV, glucoseandglucose-1-phosphatedegradation

- 0.65 ATP + 0.35 aATP + beta-D-Glucose → 0.5 aADP + 0.85 H+ + 0.5 ADP + GLC-6-P in the cytoplasm. GLUCOKIN-RXN:Glucokinase (EC 2.7.1.2), no gene assigned.
- 0.9 ATP + beta-D-Glucose + 0.1 aATP → 0.9 H+ + 0.2 aADP + 0.8 ADP + GLC-6-P in the plastid. GLUCOKIN-RXN:Glucokinase (EC 2.7.1.2), no gene assigned.
Subsystem: trehalosedegradationII(trehalase)

- 0.65 ATP + 0.35 aATP + beta-D-Glucose → 0.5 aADP + 0.85 H+ + 0.5 ADP + GLC-6-P in the cytoplasm. GLUCOKIN-RXN:Glucokinase (EC 2.7.1.2), no gene assigned.
- 0.9 ATP + beta-D-Glucose + 0.1 aATP → 0.9 H+ + 0.2 aADP + 0.8 ADP + GLC-6-P in the plastid. GLUCOKIN-RXN:Glucokinase (EC 2.7.1.2), no gene assigned.
Subsystem: glycolysisIII

- 0.65 ATP + 0.35 aATP + beta-D-Glucose → 0.5 aADP + 0.85 H+ + 0.5 ADP + GLC-6-P in the cytoplasm. GLUCOKIN-RXN:Glucokinase (EC 2.7.1.2), no gene assigned.
- 0.9 ATP + beta-D-Glucose + 0.1 aATP → 0.9 H+ + 0.2 aADP + 0.8 ADP + GLC-6-P in the plastid. GLUCOKIN-RXN:Glucokinase (EC 2.7.1.2), no gene assigned.
Subsystem: trehalosedegradationV

- 0.9 ATP + RIBOSE_5P + 0.1 aATP → 0.8 PRPP + 0.9 H+ + AMP + 0.2 aPRPP in the plastid. PRPPSYN-RXN:NIL (EC 2.7.6.1), no gene assigned.
Subsystem: PRPPbiosynthesisI

- H+ + NADH + METHYLENE-THF → 5-METHYL-THF + NAD in the cytoplasm. 1.5.1.20-RXN:Methylenetetrahydrofolate reductase (NADPH), no gene assigned.
Subsystem: formylTHFbiosynthesisI, formylTHFbiosynthesisII, folatetransformations

- 1,2-Diacyl-sn-glycerol [endoplasmic reticulum] + CDP-CHOLINE [mitochondrion] → H+ [mitochondrion] + CMP [mitochondrion] + PHOSPHATIDYL-CHOLINE [endoplasmic reticulum]. RXN-5781:Diacylglycerol cholinephosphotransferase (EC 2.7.8.2), no gene assigned.
Subsystem: cholinebiosynthesisIII, phosphatidylcholinebiosynthesisI, phosphatidylcholinebiosynthesisII

- 1,2-Diacyl-sn-glycerol [endoplasmic reticulum] + CDP-CHOLINE [mitochondrion] → H+ [mitochondrion] + CMP [mitochondrion] + PHOSPHATIDYL-CHOLINE [endoplasmic reticulum]. RXN-5781:Diacylglycerol cholinephosphotransferase (EC 2.7.8.2), no gene assigned.
Subsystem: phosphatidylcholinebiosynthesisI

- 1,2-Diacyl-sn-glycerol [endoplasmic reticulum] + CDP-CHOLINE [mitochondrion] → H+ [mitochondrion] + CMP [mitochondrion] + PHOSPHATIDYL-CHOLINE [endoplasmic reticulum]. RXN-5781:Diacylglycerol cholinephosphotransferase (EC 2.7.8.2), no gene assigned.
Subsystem: cholinebiosynthesisIII

- 2-KETOGLUTARATE + L-Leucine ⇌ L-Glutamate + 2K-4CH3-PENTANOATE in the mitochondrion. BRANCHED-CHAINAMINOTRANSFERLEU-RXN:Branched-chain amino acid aminotransferase (EC 2.6.1.42), no gene assigned.
- L-Leucine + 2-KETOGLUTARATE ⇌ L-Glutamate + 2K-4CH3-PENTANOATE in the plastid. BRANCHED-CHAINAMINOTRANSFERLEU-RXN:Branched-chain amino acid aminotransferase (EC 2.6.1.42), no gene assigned.
Subsystem: leucinedegradationI, leucinebiosynthesis, leucinedegradationIII

- 2-KETOGLUTARATE + L-Leucine ⇌ L-Glutamate + 2K-4CH3-PENTANOATE in the mitochondrion. BRANCHED-CHAINAMINOTRANSFERLEU-RXN:Branched-chain amino acid aminotransferase (EC 2.6.1.42), no gene assigned.
- L-Leucine + 2-KETOGLUTARATE ⇌ L-Glutamate + 2K-4CH3-PENTANOATE in the plastid. BRANCHED-CHAINAMINOTRANSFERLEU-RXN:Branched-chain amino acid aminotransferase (EC 2.6.1.42), no gene assigned.
Subsystem: leucinedegradationIII

- Chorismate → Prephenate in the plastid. CHORISMATEMUT-RXN:Chorismate mutase (EC 5.4.99.5), no gene assigned.
Subsystem: phenylalaninebiosynthesisI, phenylalaninebiosynthesisII, tyrosinebiosynthesisI, tyrosinebiosynthesisII, tyrosinebiosynthesisIII

- Chorismate → Prephenate in the plastid. CHORISMATEMUT-RXN:Chorismate mutase (EC 5.4.99.5), no gene assigned.
Subsystem: phenylalaninebiosynthesisI

- 2-KETOGLUTARATE + H+ + NADH + L-Glutamine → NAD + 2 L-Glutamate in the plastid. GLUTAMATE-SYNTHASE-NADH-RXN:NIL (EC 1.4.1.14), no gene assigned.
Subsystem: glutamatebiosynthesisIV, ammoniaassimilationcycleII

- 2-KETOGLUTARATE + H+ + NADH + L-Glutamine → NAD + 2 L-Glutamate in the plastid. GLUTAMATE-SYNTHASE-NADH-RXN:NIL (EC 1.4.1.14), no gene assigned.
Subsystem: glutamatebiosynthesisIV

- L-Valine + 2-KETOGLUTARATE ⇌ 2-KETO-ISOVALERATE + L-Glutamate in the mitochondrion. BRANCHED-CHAINAMINOTRANSFERVAL-RXN:Branched-chain amino acid aminotransferase (EC 2.6.1.42), no gene assigned.
- L-Valine + 2-KETOGLUTARATE ⇌ 2-KETO-ISOVALERATE + L-Glutamate in the plastid. BRANCHED-CHAINAMINOTRANSFERVAL-RXN:Branched-chain amino acid aminotransferase (EC 2.6.1.42), no gene assigned.
Subsystem: valinedegradationI, valinedegradationII, valinebiosynthesis

- L-Valine + 2-KETOGLUTARATE ⇌ 2-KETO-ISOVALERATE + L-Glutamate in the mitochondrion. BRANCHED-CHAINAMINOTRANSFERVAL-RXN:Branched-chain amino acid aminotransferase (EC 2.6.1.42), no gene assigned.
- L-Valine + 2-KETOGLUTARATE ⇌ 2-KETO-ISOVALERATE + L-Glutamate in the plastid. BRANCHED-CHAINAMINOTRANSFERVAL-RXN:Branched-chain amino acid aminotransferase (EC 2.6.1.42), no gene assigned.
Subsystem: valinedegradationII

- 5-10-METHENYL-THF + H2O → H+ + 10-FORMYL-THF in the cytoplasm. METHENYLTHFCYCLOHYDRO-RXN:Methenyltetrahydrofolate cyclohydrolase (EC 3.5.4.9), no gene assigned.
Subsystem: formylTHFbiosynthesisI, formylTHFbiosynthesisII, folatetransformations, purinedegradationIII(anaerobic), purinedegradationII(anaerobic), tetrahydrofolatebiosynthesisI, formaldehydeoxidationV(tetrahydrofolatepathway)

- 0.18 P-HYDROXY-PHENYLPYRUVATE + 0.82 P-HYDROXY-PHENYLPYRUVATE + L-Glutamate ⇌ 2-KETOGLUTARATE + L-Tyrosine in the plastid. TYROSINE-AMINOTRANSFERASE-RXN:Aromatic amino acid transferase (EC 2.6.1.57), no gene assigned.
Subsystem: tyrosinedegradationIII, tyrosinebiosynthesisI

- 0.18 P-HYDROXY-PHENYLPYRUVATE + 0.82 P-HYDROXY-PHENYLPYRUVATE + L-Glutamate ⇌ 2-KETOGLUTARATE + L-Tyrosine in the plastid. TYROSINE-AMINOTRANSFERASE-RXN:Aromatic amino acid transferase (EC 2.6.1.57), no gene assigned.
Subsystem: tyrosinedegradationIII

- HOMO-SER + 0.9 ATP + 0.1 aATP → 0.2 aADP + O-PHOSPHO-L-HOMOSERINE + 0.9 H+ + 0.8 ADP in the plastid. HOMOSERKIN-RXN:Homoserine kinase (EC 2.7.1.39), no gene assigned.
Subsystem: threoninebiosynthesisfromhomoserine, methioninebiosynthesisII

- 0.8 PHYTYL-PYROPHOSPHATE + 0.2 aPHYTYL-PYROPHOSPHATE_p + CHLOROPHYLLIDE-A ⇌ 0.55 PPi + 0.65 H+ + CHLOROPHYLL-A + 0.45 bPPI in the plastid. RXN1F-66:NIL (EC 2.5.1.62), no gene assigned.
Subsystem: chlorophyllcycle, chlorophyllless_thanigreater_thanaless_than/igreater_thanbiosynthesisI

- 0.8 PHYTYL-PYROPHOSPHATE + 0.2 aPHYTYL-PYROPHOSPHATE_p + CHLOROPHYLLIDE-A ⇌ 0.55 PPi + 0.65 H+ + CHLOROPHYLL-A + 0.45 bPPI in the plastid. RXN1F-66:NIL (EC 2.5.1.62), no gene assigned.
Subsystem: chlorophyllless thanigreater thanaless than/igreater thanbiosynthesisI

- H2CO3 + 0.3 H+ + PHOSPHO-ENOL-PYRUVATE → 0.3 aPi + 0.7 Pi + OXALACETIC_ACID in the cytoplasm. PEPCARBOX-RXN:Phosphoenolpyruvate carboxylase (EC 4.1.1.31), no gene assigned.
Subsystem: gluconeogenesis, C4photosyntheticcarbonassimilationcycle, TCAcyclevariationIV

- L-ORNITHINE + CARBAMOYL-P ⇌ H+ + Pi + L-CITRULLINE in the plastid. ORNCARBAMTRANSFER-RXN:Ornithine carbamoyltransferase (EC 2.1.3.3), no gene assigned.
Subsystem: citrullinedegradation, ureacycle, citrullinebiosynthesis, prolinebiosynthesisII(fromarginine), argininebiosynthesisIV, argininebiosynthesisI, argininebiosynthesisII(acetylcycle)

- H2O + 0.17 aSO3 + 0.83 Sulfite + OXYGEN-MOLECULE → 0.17 H+ + Sulfate + HYDROGEN-PEROXIDE in the mitochondrion. SULFITE-OXIDASE-RXN:Sulfite oxidase (EC 1.8.3.1), no gene assigned.
Subsystem: sulfiteoxidationIV

- RIBOSE_5P ⇌ RIBULOSE-5P in the plastid. RIB5PISOM-RXN:Ribose 5-phosphate epimerase (EC 5.3.1.6), no gene assigned.
Subsystem: pentosephosphatepathway(non-oxidativebranch), Rubiscoshunt, formaldehydeassimilationIII(dihydroxyacetonecycle), Calvin-Benson-Basshamcycle

- 2 FeIII + NADH → H+ + NAD + 2 FeII in the cytoplasm. FERRIC-CHELATE-REDUCTASE-RXN:Ferric-chelate reductase (EC 1.16.1.7), no gene assigned.
Subsystem: Fe(III)-reductionandFe(II)transport

- FRUCTOSE-6P + 0.65 ATP + 0.35 aATP → 0.85 H+ + FRUCTOSE-16-DIPHOSPHATE + 0.5 ADP + 0.5 aADP in the cytoplasm. 6PFRUCTPHOS-RXN:NIL (EC 2.7.1.11), no gene assigned.
- 0.9 ATP + 0.1 aATP + FRUCTOSE-6P → 0.9 H+ + 0.2 aADP + FRUCTOSE-16-DIPHOSPHATE + 0.8 ADP in the plastid. 6PFRUCTPHOS-RXN:NIL (EC 2.7.1.11), no gene assigned.
Subsystem: glycolysisI, glycolysisIV(plantcytosol)

- Acetaldehyde + NAD + H2O → 2 H+ + NADH + Acetate in the cytoplasm. RXN66-3:NIL (EC 1.2.1.3), no gene assigned.
- NAD + Acetaldehyde + H2O → 2 H+ + Acetate + NADH in the mitochondrion. RXN66-3:NIL (EC 1.2.1.3), no gene assigned.
Subsystem: oxidativeethanoldegradationIII, oxidativeethanoldegradationI

- CO-A + 0.9 ATP + 0.1 aATP + Acetate → 0.45 bPPI + AMP + ACETYL-COA + 0.55 PPi + 0.55 H+ in the plastid. ACETATE--COA-LIGASE-RXN:acetate--CoA ligase (EC 6.2.1.1), no gene assigned.
- 0.65 ATP + Acetate + CO-A + 0.35 aATP → AMP + ACETYL-COA + 0.35 aPPI + 0.65 PPi in the peroxisome. ACETATE--COA-LIGASE-RXN:acetate--CoA ligase (EC 6.2.1.1), no gene assigned.
Subsystem: oxidativeethanoldegradationIII, oxidativeethanoldegradationI, acetateconversiontoacetyl-CoA

- CO-A + 0.9 ATP + 0.1 aATP + Acetate → 0.45 bPPI + AMP + ACETYL-COA + 0.55 PPi + 0.55 H+ in the plastid. ACETATE--COA-LIGASE-RXN:acetate--CoA ligase (EC 6.2.1.1), no gene assigned.
- 0.65 ATP + Acetate + CO-A + 0.35 aATP → AMP + ACETYL-COA + 0.35 aPPI + 0.65 PPi in the peroxisome. ACETATE--COA-LIGASE-RXN:acetate--CoA ligase (EC 6.2.1.1), no gene assigned.
Subsystem: acetateconversiontoacetyl-CoA

- 1,2-Diacyl-sn-glycerol [endoplasmic reticulum] + CDP-ETHANOLAMINE [mitochondrion] → 3 H+ [cytoplasm] + CMP [mitochondrion] + L-1-PHOSPHATIDYL-ETHANOLAMINE [endoplasmic reticulum]. ETHANOLAMINEPHOSPHOTRANSFERASE-RXN:Ethanolaminephosphotransferase (EC 2.7.8.1), no gene assigned.
- 0.65 ATP + ETHANOL-AMINE + 0.35 aATP → 0.72 H+ + 0.13 PHOSPHORYL-ETHANOLAMINE + 0.87 PHOSPHORYL-ETHANOLAMINE + 0.5 ADP + 0.5 aADP in the cytoplasm. ETHANOLAMINE-KINASE-RXN:Ethanolamine kinase (EC 2.7.1.82), no gene assigned.
Subsystem: phosphatidylethanolaminebiosynthesisII

- METHYLENE-THF + dUMP → dTMP + Dihydrofolate in the mitochondrion. THYMIDYLATESYN-RXN:Thymidylate synthase (EC 2.1.1.45), no gene assigned.
Subsystem: formylTHFbiosynthesisI, formylTHFbiosynthesisII

- 0.45 H+ + 0.35 aATP + 0.65 ATP + Citrate + CO-A → 0.3 aPi + 0.5 aADP + 0.7 Pi + ACETYL-COA + OXALACETIC_ACID + 0.5 ADP in the cytoplasm. ATP-CITRATE-PRO-S--LYASE-RXN:ATP-citrate (pro-S-)-lyase (EC 2.3.3.8), no gene assigned.
Subsystem: acetyl-CoAbiosynthesis(fromcitrate)

- 0.7 H+ + H2O + AMP → 0.7 aIMP + 0.3 IMP + NH3 in the cytoplasm. AMP-DEAMINASE-RXN:NIL (EC 3.5.4.6), no gene assigned.
Subsystem: purinedegradationI(aerobic), salvagepathwaysofpurinenucleosidesII(plant)

- L-CYSTATHIONINE + H2O → NH3 + L-Cysteine + 2-OXOBUTANOATE in the plastid. RXN-15130:Cystathionine γ-lyase (EC 4.4.1.1), no gene assigned.
- L-CYSTATHIONINE + H2O → NH3 + HOMO-CYS + Pyruvate in the plastid. CYSTATHIONINE-BETA-LYASE-RXN:Cystathionine β-lyase (EC 4.4.1.8), no gene assigned.
Subsystem: homocysteineandcysteineinterconversion

- 0.65 ATP + L-Glutamate + 0.35 aATP → 0.76 H+ + 0.91 L-GLUTAMATE-5-P + 0.09 aL-GLUTAMATE-5-P_c + 0.5 ADP + 0.5 aADP in the cytoplasm. GLUTKIN-RXN:Glutamate 5-kinase (EC 2.7.2.11), no gene assigned.
Subsystem: prolinebiosynthesisI, citrullinebiosynthesis

- 2-KETOGLUTARATE + L-Tyrosine ⇌ 0.53 H+ + 0.53 P-HYDROXY-PHENYLPYRUVATE + L-Glutamate + 0.47 P-HYDROXY-PHENYLPYRUVATE in the cytoplasm. TYROSINE-AMINOTRANSFERASE-RXN:Tyrosine aminotransferase (EC 2.6.1.5), no gene assigned.
Subsystem: 4-hydroxyphenylpyruvatebiosynthesis, tyrosinedegradationI

- 2-KETOGLUTARATE + L-Tyrosine ⇌ 0.53 H+ + 0.53 P-HYDROXY-PHENYLPYRUVATE + L-Glutamate + 0.47 P-HYDROXY-PHENYLPYRUVATE in the cytoplasm. TYROSINE-AMINOTRANSFERASE-RXN:Tyrosine aminotransferase (EC 2.6.1.5), no gene assigned.
Subsystem: 4-hydroxyphenylpyruvatebiosynthesis

- GLC-6-P → 1-L-MYO-INOSITOL-1-P in the cytoplasm. MYO-INOSITOL-1-PHOSPHATE-SYNTHASE-RXN:myo-inositol-1-phosphate synthase (EC 5.5.1.4), no gene assigned.
Subsystem: less_thanigreater_thanmyoless_than/igreater_than-inositolbiosynthesis, lipid-independentphytatebiosynthesis

- GLC-6-P → 1-L-MYO-INOSITOL-1-P in the cytoplasm. MYO-INOSITOL-1-PHOSPHATE-SYNTHASE-RXN:myo-inositol-1-phosphate synthase (EC 5.5.1.4), no gene assigned.
Subsystem: lipid-independentphytatebiosynthesis

- 0.5 H+ + 0.5 aUDP + Sucrose + 0.5 UDP → UDP_GLUCOSE + FRU in the cytoplasm. SUCROSE-SYNTHASE-RXN:Sucrose synthase (EC 2.4.1.13), no gene assigned.
Subsystem: galactosedegradationII, sucrosedegradationIII

- 0.65 ATP + ETHANOL-AMINE + 0.35 aATP → 0.72 H+ + 0.13 PHOSPHORYL-ETHANOLAMINE + 0.87 PHOSPHORYL-ETHANOLAMINE + 0.5 ADP + 0.5 aADP in the cytoplasm. ETHANOLAMINE-KINASE-RXN:Ethanolamine kinase (EC 2.7.1.82), no gene assigned.
Subsystem: phosphatidylethanolaminebiosynthesisII, cholinebiosynthesisI

- L GLUTAMATE GAMMA SEMIALDEHYDE ⇌ H+ + L-DELTA-PYRROLINE_5-CARBOXYLATE + H2O in the mitochondrion. SPONTPRO-RXN:NIL, no gene assigned.
- L-GLUTAMATE-GAMMA-SEMIALDEHYDE_c ⇌ L-DELTA1-PYRROLINE-5-CARBOXYLATE_c + H2O in the cytoplasm. SPONTPRO-RXN:NIL, no gene assigned.
Subsystem: prolinebiosynthesisI, citrullinebiosynthesis, prolinebiosynthesisIII, prolinebiosynthesisII(fromarginine), argininedegradationI(arginasepathway), argininedegradationVI(arginase2pathway)

- L-CYSTATHIONINE + H2O → NH3 + HOMO-CYS + Pyruvate in the plastid. CYSTATHIONINE-BETA-LYASE-RXN:Cystathionine β-lyase (EC 4.4.1.8), no gene assigned.
Subsystem: methioninebiosynthesisI, methioninebiosynthesisII, homocysteineandcysteineinterconversion

- NADP + METHYLENE-THF → NADPH + 5-10-METHENYL-THF in the cytoplasm. METHYLENETHFDEHYDROG-NADP-RXN:Methylenetetrahydrofolate dehydrogenase (NADP+) (EC 1.5.1.5), no gene assigned.
Subsystem: formylTHFbiosynthesisI, formylTHFbiosynthesisII, folatetransformations, purinedegradationII(anaerobic), formaldehydeoxidationV(tetrahydrofolatepathway)

- 1,2-Diacyl-sn-glycerol + Long-Chain-Acyl-CoAs → Triacylglycerols + 4 H+ + CO-A in the plastid. DIACYLGLYCEROL-O-ACYLTRANSFERASE-RXN:diacylglycerol acyltransferase (EC 2.3.1.20), no gene assigned.
Subsystem: Triacylglycerolbiosynthesis

- 2-Lysophosphatidylcholines [endoplasmic reticulum] + Long-Chain-Acyl-CoAs [plastid] ⇌ PHOSPHATIDYL-CHOLINE [endoplasmic reticulum] + 4 H+ [plastid] + CO-A [plastid]. 2.3.1.23-RXN:Lysophosphatidylcholine acyltransferase, no gene assigned.
- PHOSPHATIDYL-CHOLINE [endoplasmic reticulum] + H2O [cytoplasm] → H+ [cytoplasm] + Fatty-Acids [cytoplasm] + 2-Lysophosphatidylcholines [endoplasmic reticulum]. PHOSPHOLIPASE-A2-RXN:Phospholipase (EC 3.1.1.4), no gene assigned.
Subsystem: Lysophosphatidylcholinebiosynthesis

- UDP_GLUCOSE ⇌ CPD-14553 in the cytoplasm. UDPGLUCEPIM-RXN:UDP-glucose 4-epimerase (EC 5.1.3.2), no gene assigned.
- CPD-14553 [cytoplasm] + 1,2-Diacyl-sn-glycerol [plastid] → 0.5 H+ [cytoplasm] + D-Galactosyl-12-diacyl-glycerols [plastid] + 0.5 aUDP [cytoplasm] + 0.5 UDP [cytoplasm]. 2.4.1.46-RXN:UDP-galactose:DAG galactosyltransferase, no gene assigned.
Subsystem: monogalactosyldiacylglycerolbiosynthesis

- CPD-14553 [cytoplasm] + D-Galactosyl-12-diacyl-glycerols [plastid] → 0.5 H+ [cytoplasm] + Galactosyl-galactosyl-diacyl-glycerols [plastid] + 0.5 aUDP [cytoplasm] + 0.5 UDP [cytoplasm]. RXN-1225:digalactosyldiacylglycerol synthase (EC 2.4.1.241), no gene assigned.
Subsystem: digalactosyldiacylglycerolbiosynthesis

- H2O [cytoplasm] + 0.03 L-1-PHOSPHATIDYL-GLYCEROL-P [plastid] + 0.97 L-1-PHOSPHATIDYL-GLYCEROL-P [plastid] → H+ [cytoplasm] + Fatty-Acids [cytoplasm] + Lysophosphatidylglycerols [endoplasmic reticulum]. Lysophosphatidylglycerol biosynthesis (EC 3.1.1.4), no gene assigned.
Subsystem: Lysophosphatidylglycerolbiosynthesis

- CDPDIACYLGLYCEROL [plastid] + MYO-INOSITOL [cytoplasm] → L-1-phosphatidyl-inositols [endoplasmic reticulum] + H+ [cytoplasm] + CMP [plastid]. 2.7.8.11-RXN:phosphatidylinositol synthase, no gene assigned.
Subsystem: Phosphatidylinositolbiosynthesis